A KEGG organism pathway
Organism: Pandoraea sp. XY-2 (Prokaryotes > Bacteria > Betaproteobacteria > Pandoraea)
Projected from a reference pathway through KEGG orthologs, so not all of it need apply to this organism.

Reaction sequence 1
1. Acetyl-[acyl-carrier protein] + Malonyl-[acyl-carrier protein] => Acetoacetyl-[acp]. Acetyl-[acyl-carrier protein] + Malonyl-[acyl-carrier protein] <=> Acetoacetyl-[acp] + CO2 + Acyl-carrier protein (R04355, EC 2.3.1.179, 2.3.1.41). Catalysed by 3-oxoacyl-[acyl-carrier-protein] synthase I: DRB87_12600, DRB87_12625; 3-oxoacyl-[acyl-carrier-protein] synthase II: DRB87_12615, fabF (DRB87_18730).
2. Acetoacetyl-[acp] => (3R)-3-Hydroxybutanoyl-[acyl-carrier protein]. (3R)-3-Hydroxybutanoyl-[acyl-carrier protein] + NADP+ <=> Acetoacetyl-[acp] + NADPH + H+ (R04533, EC 1.1.1.100). Catalysed by 3-oxoacyl-[acyl-carrier protein] reductase: DRB87_06020, DRB87_12610, DRB87_12800, DRB87_17320, DRB87_17885, fabG (DRB87_18740).
3. (3R)-3-Hydroxybutanoyl-[acyl-carrier protein] => But-2-enoyl-[acyl-carrier protein]. (3R)-3-Hydroxybutanoyl-[acyl-carrier protein] <=> But-2-enoyl-[acyl-carrier protein] + H2O (R04428, EC 4.2.1.59). Catalysed by 3-hydroxyacyl-[acyl-carrier-protein] dehydratase: fabZ (DRB87_10205).
4. But-2-enoyl-[acyl-carrier protein] => Butyryl-[acp]. Butyryl-[acp] + NAD+ <=> But-2-enoyl-[acyl-carrier protein] + NADH + H+ (R04429, EC 1.3.1.9). Catalysed by enoyl-[acyl-carrier protein] reductase / trans-2-enoyl-CoA reductase (NAD+): DRB87_16300.
5. Butyryl-[acp] + Malonyl-[acyl-carrier protein] => 3-Oxohexanoyl-[acp]. Butyryl-[acp] + Malonyl-[acyl-carrier protein] <=> 3-Oxohexanoyl-[acp] + CO2 + Acyl-carrier protein (R04952, EC 2.3.1.179, 2.3.1.41). Catalysed by 3-oxoacyl-[acyl-carrier-protein] synthase I: DRB87_12600, DRB87_12625; 3-oxoacyl-[acyl-carrier-protein] synthase II: DRB87_12615, fabF.
6. 3-Oxohexanoyl-[acp] => (3R)-3-Hydroxyhexanoyl-[acyl-carrier protein]. (3R)-3-Hydroxyhexanoyl-[acyl-carrier protein] + NADP+ <=> 3-Oxohexanoyl-[acp] + NADPH + H+ (R04953, EC 1.1.1.100). Catalysed by 3-oxoacyl-[acyl-carrier protein] reductase: DRB87_06020, DRB87_12610, DRB87_12800, DRB87_17320, DRB87_17885, fabG.
7. (3R)-3-Hydroxyhexanoyl-[acyl-carrier protein] => trans-Hex-2-enoyl-[acp]. (3R)-3-Hydroxyhexanoyl-[acyl-carrier protein] <=> trans-Hex-2-enoyl-[acp] + H2O (R04954, EC 4.2.1.59). Catalysed by 3-hydroxyacyl-[acyl-carrier-protein] dehydratase: fabZ.
8. trans-Hex-2-enoyl-[acp] => Hexanoyl-[acp]. Hexanoyl-[acp] + NAD+ <=> trans-Hex-2-enoyl-[acp] + NADH + H+ (R04955, EC 1.3.1.9). Catalysed by enoyl-[acyl-carrier protein] reductase / trans-2-enoyl-CoA reductase (NAD+): DRB87_16300.
9. Hexanoyl-[acp] + Malonyl-[acyl-carrier protein] => 3-Oxooctanoyl-[acp]. Hexanoyl-[acp] + Malonyl-[acyl-carrier protein] <=> 3-Oxooctanoyl-[acp] + CO2 + Acyl-carrier protein (R04957, EC 2.3.1.179, 2.3.1.41). Catalysed by 3-oxoacyl-[acyl-carrier-protein] synthase I: DRB87_12600, DRB87_12625; 3-oxoacyl-[acyl-carrier-protein] synthase II: DRB87_12615, fabF.
10. 3-Oxooctanoyl-[acp] => (3R)-3-Hydroxyoctanoyl-[acyl-carrier protein]. (3R)-3-Hydroxyoctanoyl-[acyl-carrier protein] + NADP+ <=> 3-Oxooctanoyl-[acp] + NADPH + H+ (R04536, EC 1.1.1.100). Catalysed by 3-oxoacyl-[acyl-carrier protein] reductase: DRB87_06020, DRB87_12610, DRB87_12800, DRB87_17320, DRB87_17885, fabG.
11. (3R)-3-Hydroxyoctanoyl-[acyl-carrier protein] => trans-Oct-2-enoyl-[acp]. (3R)-3-Hydroxyoctanoyl-[acyl-carrier protein] <=> trans-Oct-2-enoyl-[acp] + H2O (R04537, EC 4.2.1.59). Catalysed by 3-hydroxyacyl-[acyl-carrier-protein] dehydratase: fabZ.
12. trans-Oct-2-enoyl-[acp] => Octanoyl-[acp]. Octanoyl-[acp] + NAD+ <=> trans-Oct-2-enoyl-[acp] + NADH + H+ (R04958, EC 1.3.1.9). Catalysed by enoyl-[acyl-carrier protein] reductase / trans-2-enoyl-CoA reductase (NAD+): DRB87_16300.
13. Octanoyl-[acp] + Malonyl-[acyl-carrier protein] => 3-Oxodecanoyl-[acp]. Octanoyl-[acp] + Malonyl-[acyl-carrier protein] <=> 3-Oxodecanoyl-[acp] + CO2 + Acyl-carrier protein (R04960, EC 2.3.1.179, 2.3.1.41). Catalysed by 3-oxoacyl-[acyl-carrier-protein] synthase I: DRB87_12600, DRB87_12625; 3-oxoacyl-[acyl-carrier-protein] synthase II: DRB87_12615, fabF.
14. 3-Oxodecanoyl-[acp] => (3R)-3-Hydroxydecanoyl-[acyl-carrier protein]. (3R)-3-Hydroxydecanoyl-[acyl-carrier protein] + NADP+ <=> 3-Oxodecanoyl-[acp] + NADPH (R04534, EC 1.1.1.100). Catalysed by 3-oxoacyl-[acyl-carrier protein] reductase: DRB87_06020, DRB87_12610, DRB87_12800, DRB87_17320, DRB87_17885, fabG.
15. (3R)-3-Hydroxydecanoyl-[acyl-carrier protein] => trans-Dec-2-enoyl-[acp]. (3R)-3-Hydroxydecanoyl-[acyl-carrier protein] <=> trans-Dec-2-enoyl-[acp] + H2O (R04535, EC 4.2.1.59). Catalysed by 3-hydroxyacyl-[acyl-carrier-protein] dehydratase: fabZ.
16. trans-Dec-2-enoyl-[acp] => Decanoyl-[acp]. Decanoyl-[acp] + NAD+ <=> trans-Dec-2-enoyl-[acp] + NADH + H+ (R04961, EC 1.3.1.9). Catalysed by enoyl-[acyl-carrier protein] reductase / trans-2-enoyl-CoA reductase (NAD+): DRB87_16300.
17. Decanoyl-[acp] + Malonyl-[acyl-carrier protein] => 3-Oxododecanoyl-[acp]. Decanoyl-[acp] + Malonyl-[acyl-carrier protein] <=> 3-Oxododecanoyl-[acp] + CO2 + Acyl-carrier protein (R04963, EC 2.3.1.179, 2.3.1.41). Catalysed by 3-oxoacyl-[acyl-carrier-protein] synthase I: DRB87_12600, DRB87_12625; 3-oxoacyl-[acyl-carrier-protein] synthase II: DRB87_12615, fabF.
18. 3-Oxododecanoyl-[acp] => (3R)-3-Hydroxydodecanoyl-[acyl-carrier protein]. (3R)-3-Hydroxydodecanoyl-[acyl-carrier protein] + NADP+ <=> 3-Oxododecanoyl-[acp] + NADPH + H+ (R04964, EC 1.1.1.100). Catalysed by 3-oxoacyl-[acyl-carrier protein] reductase: DRB87_06020, DRB87_12610, DRB87_12800, DRB87_17320, DRB87_17885, fabG.
19. (3R)-3-Hydroxydodecanoyl-[acyl-carrier protein] => trans-Dodec-2-enoyl-[acp]. (3R)-3-Hydroxydodecanoyl-[acyl-carrier protein] <=> trans-Dodec-2-enoyl-[acp] + H2O (R04965, EC 4.2.1.59). Catalysed by 3-hydroxyacyl-[acyl-carrier-protein] dehydratase: fabZ.
20. trans-Dodec-2-enoyl-[acp] => Dodecanoyl-[acyl-carrier protein]. Dodecanoyl-[acyl-carrier protein] + NAD+ <=> trans-Dodec-2-enoyl-[acp] + NADH + H+ (R04724, EC 1.3.1.9). Catalysed by enoyl-[acyl-carrier protein] reductase / trans-2-enoyl-CoA reductase (NAD+): DRB87_16300.
21. Dodecanoyl-[acyl-carrier protein] + Malonyl-[acyl-carrier protein] => 3-Oxotetradecanoyl-[acp]. Dodecanoyl-[acyl-carrier protein] + Malonyl-[acyl-carrier protein] <=> 3-Oxotetradecanoyl-[acp] + CO2 + Acyl-carrier protein (R04726, EC 2.3.1.179, 2.3.1.41). Catalysed by 3-oxoacyl-[acyl-carrier-protein] synthase I: DRB87_12600, DRB87_12625; 3-oxoacyl-[acyl-carrier-protein] synthase II: DRB87_12615, fabF.
22. 3-Oxotetradecanoyl-[acp] => (3R)-3-Hydroxytetradecanoyl-[acyl-carrier protein]. (3R)-3-Hydroxytetradecanoyl-[acyl-carrier protein] + NADP+ <=> 3-Oxotetradecanoyl-[acp] + NADPH + H+ (R04566, EC 1.1.1.100). Catalysed by 3-oxoacyl-[acyl-carrier protein] reductase: DRB87_06020, DRB87_12610, DRB87_12800, DRB87_17320, DRB87_17885, fabG.
23. (3R)-3-Hydroxytetradecanoyl-[acyl-carrier protein] => trans-Tetradec-2-enoyl-[acp]. (3R)-3-Hydroxytetradecanoyl-[acyl-carrier protein] <=> trans-Tetradec-2-enoyl-[acp] + H2O (R04568, EC 4.2.1.59). Catalysed by 3-hydroxyacyl-[acyl-carrier-protein] dehydratase: fabZ.
24. trans-Tetradec-2-enoyl-[acp] => Tetradecanoyl-[acp]. Tetradecanoyl-[acp] + NAD+ <=> trans-Tetradec-2-enoyl-[acp] + NADH + H+ (R04966, EC 1.3.1.9). Catalysed by enoyl-[acyl-carrier protein] reductase / trans-2-enoyl-CoA reductase (NAD+): DRB87_16300.
25. Tetradecanoyl-[acp] + Malonyl-[acyl-carrier protein] => 3-Oxohexadecanoyl-[acp]. Tetradecanoyl-[acp] + Malonyl-[acyl-carrier protein] <=> 3-Oxohexadecanoyl-[acp] + CO2 + Acyl-carrier protein (R04968, EC 2.3.1.179, 2.3.1.41). Catalysed by 3-oxoacyl-[acyl-carrier-protein] synthase I: DRB87_12600, DRB87_12625; 3-oxoacyl-[acyl-carrier-protein] synthase II: DRB87_12615, fabF.
26. 3-Oxohexadecanoyl-[acp] => (3R)-3-Hydroxypalmitoyl-[acyl-carrier protein]. (3R)-3-Hydroxypalmitoyl-[acyl-carrier protein] + NADP+ <=> 3-Oxohexadecanoyl-[acp] + NADPH + H+ (R04543, EC 1.1.1.100). Catalysed by 3-oxoacyl-[acyl-carrier protein] reductase: DRB87_06020, DRB87_12610, DRB87_12800, DRB87_17320, DRB87_17885, fabG.
27. (3R)-3-Hydroxypalmitoyl-[acyl-carrier protein] => trans-Hexadec-2-enoyl-[acp]. (3R)-3-Hydroxypalmitoyl-[acyl-carrier protein] <=> trans-Hexadec-2-enoyl-[acp] + H2O (R04544, EC 4.2.1.59). Catalysed by 3-hydroxyacyl-[acyl-carrier-protein] dehydratase: fabZ.
28. trans-Hexadec-2-enoyl-[acp] => Hexadecanoyl-[acp]. Hexadecanoyl-[acp] + NAD+ <=> trans-Hexadec-2-enoyl-[acp] + NADH + H+ (R04969, EC 1.3.1.9). Catalysed by enoyl-[acyl-carrier protein] reductase / trans-2-enoyl-CoA reductase (NAD+): DRB87_16300.

Reaction sequence 2
1. Palmitoyl-CoA => trans-Hexadec-2-enoyl-CoA. Palmitoyl-CoA + FAD <=> trans-Hexadec-2-enoyl-CoA + FADH2 (R01279, EC 1.3.8.7, 1.3.99.-). Catalysed by acyl-CoA dehydrogenase: DRB87_08560, DRB87_15255; acyl-CoA dehydrogenase: DRB87_12795.
2. trans-Hexadec-2-enoyl-CoA <=> (S)-3-Hydroxyhexadecanoyl-CoA. (S)-3-Hydroxyhexadecanoyl-CoA <=> trans-Hexadec-2-enoyl-CoA + H2O (R04738, EC 4.2.1.17). Catalysed by enoyl-CoA hydratase: DRB87_20230.
3. (S)-3-Hydroxyhexadecanoyl-CoA <=> 3-Oxopalmitoyl-CoA. (S)-3-Hydroxyhexadecanoyl-CoA + NAD+ <=> 3-Oxopalmitoyl-CoA + NADH + H+ (R04737, EC 1.1.1.35). Catalysed by 3-hydroxyacyl-CoA dehydrogenase: DRB87_12655, DRB87_17215.
4. 3-Oxopalmitoyl-CoA <=> Tetradecanoyl-CoA + Acetyl-CoA. Tetradecanoyl-CoA + Acetyl-CoA <=> CoA + 3-Oxopalmitoyl-CoA (R03991, EC 2.3.1.16). Catalysed by acetyl-CoA acyltransferase: DRB87_03975, pcaF (DRB87_17175).
5. Tetradecanoyl-CoA => trans-Tetradec-2-enoyl-CoA. Tetradecanoyl-CoA + FAD <=> trans-Tetradec-2-enoyl-CoA + FADH2 (R03990, EC 1.3.8.7, 1.3.99.-). Catalysed by acyl-CoA dehydrogenase: DRB87_08560, DRB87_15255; acyl-CoA dehydrogenase: DRB87_12795.
6. trans-Tetradec-2-enoyl-CoA <=> (S)-3-Hydroxytetradecanoyl-CoA. (S)-3-Hydroxytetradecanoyl-CoA <=> trans-Tetradec-2-enoyl-CoA + H2O (R04740, EC 4.2.1.17). Catalysed by enoyl-CoA hydratase: DRB87_20230.
7. (S)-3-Hydroxytetradecanoyl-CoA <=> 3-Oxotetradecanoyl-CoA. (S)-3-Hydroxytetradecanoyl-CoA + NAD+ <=> 3-Oxotetradecanoyl-CoA + NADH (R04739, EC 1.1.1.35). Catalysed by 3-hydroxyacyl-CoA dehydrogenase: DRB87_12655, DRB87_17215.
8. 3-Oxotetradecanoyl-CoA <=> Lauroyl-CoA + Acetyl-CoA. Lauroyl-CoA + Acetyl-CoA <=> CoA + 3-Oxotetradecanoyl-CoA (R03858, EC 2.3.1.16). Catalysed by acetyl-CoA acyltransferase: DRB87_03975, pcaF.
9. Lauroyl-CoA => 2-trans-Dodecenoyl-CoA. Lauroyl-CoA + FAD <=> 2-trans-Dodecenoyl-CoA + FADH2 (R03857, EC 1.3.8.7, 1.3.99.-). Catalysed by acyl-CoA dehydrogenase: DRB87_08560, DRB87_15255; acyl-CoA dehydrogenase: DRB87_12795.
10. 2-trans-Dodecenoyl-CoA <=> (S)-3-Hydroxydodecanoyl-CoA. (S)-3-Hydroxydodecanoyl-CoA <=> 2-trans-Dodecenoyl-CoA + H2O (R04170, EC 4.2.1.17). Catalysed by enoyl-CoA hydratase: DRB87_20230.
11. (S)-3-Hydroxydodecanoyl-CoA <=> 3-Oxododecanoyl-CoA. (S)-3-Hydroxydodecanoyl-CoA + NAD+ <=> 3-Oxododecanoyl-CoA + NADH + H+ (R04741, EC 1.1.1.35). Catalysed by 3-hydroxyacyl-CoA dehydrogenase: DRB87_12655, DRB87_17215.
12. 3-Oxododecanoyl-CoA <=> Decanoyl-CoA + Acetyl-CoA. Decanoyl-CoA + Acetyl-CoA <=> CoA + 3-Oxododecanoyl-CoA (R04742, EC 2.3.1.16). Catalysed by acetyl-CoA acyltransferase: DRB87_03975, pcaF.
13. Decanoyl-CoA => trans-Dec-2-enoyl-CoA. Decanoyl-CoA + FAD <=> trans-Dec-2-enoyl-CoA + FADH2 (R04754, EC 1.3.8.7, 1.3.99.-). Catalysed by acyl-CoA dehydrogenase: DRB87_08560, DRB87_15255; acyl-CoA dehydrogenase: DRB87_12795.
14. trans-Dec-2-enoyl-CoA <=> (S)-Hydroxydecanoyl-CoA. (S)-Hydroxydecanoyl-CoA <=> trans-Dec-2-enoyl-CoA + H2O (R04744, EC 4.2.1.17). Catalysed by enoyl-CoA hydratase: DRB87_20230.
15. (S)-Hydroxydecanoyl-CoA <=> 3-Oxodecanoyl-CoA. (S)-Hydroxydecanoyl-CoA + NAD+ <=> 3-Oxodecanoyl-CoA + NADH + H+ (R04743, EC 1.1.1.35). Catalysed by 3-hydroxyacyl-CoA dehydrogenase: DRB87_12655, DRB87_17215.
16. 3-Oxodecanoyl-CoA <=> Octanoyl-CoA + Acetyl-CoA. Octanoyl-CoA + Acetyl-CoA <=> CoA + 3-Oxodecanoyl-CoA (R03778, EC 2.3.1.16). Catalysed by acetyl-CoA acyltransferase: DRB87_03975, pcaF.
17. Octanoyl-CoA => trans-Oct-2-enoyl-CoA. Octanoyl-CoA + FAD <=> trans-Oct-2-enoyl-CoA + FADH2 (R03777, EC 1.3.8.7, 1.3.99.-). Catalysed by acyl-CoA dehydrogenase: DRB87_08560, DRB87_15255; acyl-CoA dehydrogenase: DRB87_12795.
18. trans-Oct-2-enoyl-CoA <=> (S)-3-Hydroxyoctanoyl-CoA. (S)-3-Hydroxyoctanoyl-CoA <=> trans-Oct-2-enoyl-CoA + H2O (R04746, EC 4.2.1.17). Catalysed by enoyl-CoA hydratase: DRB87_20230.
19. (S)-3-Hydroxyoctanoyl-CoA <=> 3-Oxooctanoyl-CoA. (S)-3-Hydroxyoctanoyl-CoA + NAD+ <=> 3-Oxooctanoyl-CoA + NADH + H+ (R04745, EC 1.1.1.35). Catalysed by 3-hydroxyacyl-CoA dehydrogenase: DRB87_12655, DRB87_17215.
20. 3-Oxooctanoyl-CoA <=> Hexanoyl-CoA + Acetyl-CoA. Hexanoyl-CoA + Acetyl-CoA <=> CoA + 3-Oxooctanoyl-CoA (R04747, EC 2.3.1.16). Catalysed by acetyl-CoA acyltransferase: DRB87_03975, pcaF.
21. Hexanoyl-CoA => trans-Hex-2-enoyl-CoA. Hexanoyl-CoA + FAD <=> trans-Hex-2-enoyl-CoA + FADH2 (R04751, EC 1.3.8.7, 1.3.99.-). Catalysed by acyl-CoA dehydrogenase: DRB87_08560, DRB87_15255; acyl-CoA dehydrogenase: DRB87_12795.
22. trans-Hex-2-enoyl-CoA <=> (S)-Hydroxyhexanoyl-CoA. (S)-Hydroxyhexanoyl-CoA <=> trans-Hex-2-enoyl-CoA + H2O (R04749, EC 4.2.1.17). Catalysed by enoyl-CoA hydratase: DRB87_20230.
23. (S)-Hydroxyhexanoyl-CoA <=> 3-Oxohexanoyl-CoA. (S)-Hydroxyhexanoyl-CoA + NAD+ <=> 3-Oxohexanoyl-CoA + NADH + H+ (R04748, EC 1.1.1.35). Catalysed by 3-hydroxyacyl-CoA dehydrogenase: DRB87_12655, DRB87_17215.
24. 3-Oxohexanoyl-CoA <=> Butanoyl-CoA + Acetyl-CoA. Acetyl-CoA + Butanoyl-CoA <=> CoA + 3-Oxohexanoyl-CoA (R01177, EC 2.3.1.16, 2.3.1.9). Catalysed by acetyl-CoA C-acetyltransferase: DRB87_02100, DRB87_07725, DRB87_11605, DRB87_13080, DRB87_13105, DRB87_14110, DRB87_17265; acetyl-CoA acyltransferase: DRB87_03975, pcaF.
25. Butanoyl-CoA <=> Crotonoyl-CoA. Butanoyl-CoA + FAD <=> FADH2 + Crotonoyl-CoA (R01175, EC 1.3.8.7, 1.3.99.-). Catalysed by acyl-CoA dehydrogenase: DRB87_08560, DRB87_15255; acyl-CoA dehydrogenase: DRB87_12795.
26. Crotonoyl-CoA <=> (S)-3-Hydroxybutanoyl-CoA. (S)-3-Hydroxybutanoyl-CoA <=> Crotonoyl-CoA + H2O (R03026, EC 4.2.1.17). Catalysed by enoyl-CoA hydratase: DRB87_20230.
27. (S)-3-Hydroxybutanoyl-CoA <=> Acetoacetyl-CoA. (S)-3-Hydroxybutanoyl-CoA + NAD+ <=> Acetoacetyl-CoA + NADH + H+ (R01975, EC 1.1.1.35). Catalysed by 3-hydroxyacyl-CoA dehydrogenase: DRB87_12655, DRB87_17215.
28. Acetoacetyl-CoA <=> Acetyl-CoA. 2 Acetyl-CoA <=> CoA + Acetoacetyl-CoA (R00238, EC 2.3.1.16, 2.3.1.9). Catalysed by acetyl-CoA C-acetyltransferase: DRB87_02100, DRB87_07725, DRB87_11605, DRB87_13080, DRB87_13105, DRB87_14110, DRB87_17265; acetyl-CoA acyltransferase: DRB87_03975, pcaF.

Reaction sequence 3 (genes listed for only part of it)
1. Acetyl-CoA => Malonyl-CoA. ATP + Acetyl-CoA + HCO3- <=> ADP + Orthophosphate + Malonyl-CoA (R00742, EC 6.4.1.2). Catalysed by acetyl-CoA carboxylase carboxyl transferase subunit alpha: DRB87_08850; acetyl-CoA carboxylase carboxyl transferase subunit beta: DRB87_08750; acetyl-CoA carboxylase biotin carboxyl carrier protein: DRB87_19885.
2. Malonyl-CoA => Malonyl-[acyl-carrier protein]. Malonyl-CoA + Acyl-carrier protein <=> CoA + Malonyl-[acyl-carrier protein] (R01626, EC 2.3.1.39). Catalysed by [acyl-carrier-protein] S-malonyltransferase: fabD (DRB87_18745).
3. From the substrate of step 1: Acetyl-CoA => Acetyl-[acyl-carrier protein]. Reaction R01624. No gene is listed for this step.
4. Acetyl-[acyl-carrier protein] + Malonyl-[acyl-carrier protein] => Acetoacetyl-[acp]. Reaction R04355 (DRB87_12600, DRB87_12625, DRB87_12615, fabF), as in step 1 of reaction sequence 1.
  Alternative to steps 3-4: Acetyl-CoA + Malonyl-[acyl-carrier protein] => Acetoacetyl-[acp]. Acetyl-CoA + Malonyl-[acyl-carrier protein] <=> Acetoacetyl-[acp] + CoA + CO2 (R10707, EC 2.3.1.180). Catalysed by 3-oxoacyl-[acyl-carrier-protein] synthase III: DRB87_18750.

Further reactions
  Hexadecanoic acid => Palmitoyl-CoA. ATP + Hexadecanoic acid + CoA <=> AMP + Palmitoyl-CoA + Diphosphate (R01280, EC 6.2.1.3). Catalysed by long-chain-fatty-acid---CoA ligase: DRB87_14420, DRB87_16270, DRB87_18035.
  Hexadecanoyl-[acp] => 3-Oxostearoyl-[acp]. Hexadecanoyl-[acp] + Malonyl-[acyl-carrier protein] <=> 3-Oxostearoyl-[acp] + Acyl-carrier protein + CO2 (R07762, EC 2.3.1.179, 2.3.1.41). Catalysed by 3-oxoacyl-[acyl-carrier-protein] synthase I: DRB87_12600, DRB87_12625; 3-oxoacyl-[acyl-carrier-protein] synthase II: DRB87_12615, fabF.
  3-Oxostearoyl-[acp] => (3R)-3-Hydroxyoctadecanoyl-[acyl-carrier protein]. 3-Oxostearoyl-[acp] + NADPH + H+ <=> (3R)-3-Hydroxyoctadecanoyl-[acyl-carrier protein] + NADP+ (R07763, EC 1.1.1.100). Catalysed by 3-oxoacyl-[acyl-carrier protein] reductase: DRB87_06020, DRB87_12610, DRB87_12800, DRB87_17320, DRB87_17885, fabG.
  (3R)-3-Hydroxyoctadecanoyl-[acyl-carrier protein] => (2E)-Octadecenoyl-[acp]. (3R)-3-Hydroxyoctadecanoyl-[acyl-carrier protein] <=> (2E)-Octadecenoyl-[acp] + H2O (R07764, EC 2.3.1.-, 4.2.1.-). Catalysed by 3-hydroxyacyl-[acyl-carrier-protein] dehydratase: fabZ.
  Links Stearoyl-CoA and Oleoyl-CoA. Stearoyl-CoA + 2 Ferrocytochrome b5 + Oxygen + 2 H+ <=> Oleoyl-CoA + 2 Ferricytochrome b5 + 2 H2O (R02222, EC 1.14.19.1). Catalysed by stearoyl-CoA desaturase (Delta-9 desaturase): DRB87_17780.

This pathway is Fatty acid metabolism - Pandoraea sp. XY-2.
KEGG pathway pand01212
Class: Pathway map

Modules complete in this genome
  beta-Oxidation, acyl-CoA synthesis (M00086)
  Fatty acid biosynthesis, elongation (M00083)
  beta-Oxidation (M00087)
